Cholesterol metabolism in Cronobacter sakazakii E764
Subsystem of AGORA2 Cronobacter sakazakii E764, a genome-scale metabolic model of Cronobacter sakazakii E764, version 2.01. It holds 5 reactions and 10 genes.

1. Dimethylallyltranstransferase, EC 2.5.1.1
   Dimethylallyl diphosphate + Isopentenyl diphosphate -> Geranyl diphosphate + Diphosphate  (cytosol)
   Genes: (UOK_RS0119490 or WP_007865195.1) and UOK_RS0102200 and (WP_004385078.1 or UOK_RS0107510) and unknown gene
   Rhea 22411; KEGG R01658; MetaNetX MNXR97512

2. Geranyltranstransferase, EC 2.5.1.10
   Geranyl diphosphate + Isopentenyl diphosphate -> Farnesyl diphosphate + Diphosphate  (cytosol)
   Genes: ((UOK_RS0119490 or WP_007865195.1) and UOK_RS0102200 and (WP_004385078.1 or UOK_RS0107510) and unknown gene) or (UOK_RS0119490 or WP_007865195.1)
   Rhea 19364; KEGG R02003; MetaNetX MNXR99634

3. Farnesyltranstransferase, EC 2.5.1.29
   Farnesyl diphosphate + Isopentenyl diphosphate -> 2-trans,6-trans,10-trans-geranylgeranyl diphosphate(3-) + Diphosphate  (cytosol)
   Genes: (UOK_RS0107510 or WP_004385078.1) or UOK_RS0102200 or (UOK_RS0102225 or WP_038878541.1)
   MetaNetX MNXR55435

4. Farnesyltranstransferase (Trans, Trans, Cis-Geranylgeranyl Diphosphate-Generating), EC 2.5.1.-
   Farnesyl diphosphate + Isopentenyl diphosphate -> Diphosphate + trans,trans,cis-Geranylgeranyl diphosphate  (cytosol)
   Genes: UOK_RS0109515
   MetaNetX MNXR99666

5. Squalene epoxidase (nad[c])
   H+ + NADH + O2 + squalene -> (S)-2,3-epoxysqualene + H2O + NAD+  (cytosol)
   Genes: sodC or sodA
   MetaNetX MNXR4898